# Pentose and glucuronate interconversions - Staphylococcus schleiferi 1360-13
KEGG pathway ssch00040
Organism: Staphylococcus schleiferi 1360-13 (Prokaryotes > Bacteria > Bacilli > Staphylococcus)
Derived from the reference map by orthology, which does not show that the pathway is active here.
Class: Metabolism > Carbohydrate metabolism

Reactions
D-Glucose 1-phosphate => UDP-glucose. UTP + D-Glucose 1-phosphate <=> Diphosphate + UDP-glucose (R00289, EC 2.7.7.9). Catalysed by UTP--glucose-1-phosphate uridylyltransferase: LH95_01435.
D-Ribulose 5-phosphate <=> D-Xylulose 5-phosphate (R01529, EC 5.1.3.1). Catalysed by ribulose-phosphate 3-epimerase: LH95_07695.
D-Ribitol 5-phosphate <=> D-Ribulose 5-phosphate. D-Ribitol 5-phosphate + NADP+ <=> D-Ribulose 5-phosphate + NADPH + H+ (R01525, EC 1.1.1.405). Catalysed by ribitol-5-phosphate 2-dehydrogenase (NADP+): LH95_01795.
D-Ribitol 5-phosphate <=> CDP-ribitol. CTP + D-Ribitol 5-phosphate <=> Diphosphate + CDP-ribitol (R02921, EC 2.7.7.40). Catalysed by D-ribitol-5-phosphate cytidylyltransferase: LH95_01790.
